Cardiolipin Biosynthesis CL(i-14:0/i-13:0/18:2(9Z,11Z)/i-17:0) (SMP0061980, PW062932)

Organism: Homo sapiens
Category: Disease

Summary:
Cardiolipin (CL) is an important component of the inner mitochondrial membrane where it constitutes about 20% of the total lipid composition. It is essential for the optimal function of numerous enzymes that are involved in mitochondrial energy metabolism. (Wikipedia) Cardiolipin biosynthesis occurs mainly in the mitochondria, but there also exists an alternative synthesis route for CDP-diacylglycerol that takes place in the endoplasmic reticulum. This second route may supplement this pathway. All membrane-localized enzymes are coloured dark green in the image. First, dihydroxyacetone phosphate (or glycerone phosphate) from glycolysis is used by the cytosolic enzyme glycerol-3-phosphate dehydrogenase [NAD(+)] to synthesize sn-glycerol 3-phosphate. Second, the mitochondrial outer membrane enzyme glycerol-3-phosphate acyltransferase esterifies an acyl-group to the sn-1 position of sn-glycerol 3-phosphate to form 1-acyl-sn-glycerol 3-phosphate (lysophosphatidic acid or LPA). Third, the enzyme 1-acyl-sn-glycerol-3-phosphate acyltransferase converts LPA into phosphatidic acid (PA or 1,2-diacyl-sn-glycerol 3-phosphate) by esterifying an acyl-group to the sn-2 position of the glycerol backbone. PA is then transferred to the inner mitochondrial membrane to continue cardiolipin synthesis. Fourth, magnesium-dependent phosphatidate cytidylyltransferase catalyzes the conversion of PA into CDP-diacylglycerol. Fifth, CDP-diacylglycerol--glycerol-3-phosphate 3-phosphatidyltransferase synthesizes phosphatidylglycerophosphate (PGP). Sixth, phosphatidylglycerophosphatase and protein-tyrosine phosphatase dephosphorylates PGP to form phosphatidylglycerol (PG). Last, cardiolipin synthase catalyzes the synthesis of cardiolipin by transferring a phosphatidyl group from a second CDP-diacylglycerol to PG. It requires a divalent metal cation cofactor. Newly synthesized cardiolipins undergo remodeling, a process carried out by the enzyme tafazzin. A mutated tafazzin gene disrupts this post-synthetic remodeling and causes Barth syndrome (BTHS), an X-linked human disease (PMID: 16973164). BTHS patients seem to lack acyl specificity and consequently, many potential cardiolipin species can exist (PMID: 16226238).

Reactions and transport:
1. NADH + Dihydroxyacetone phosphate + Hydrogen Ion => NAD + Glycerol 3-phosphate; catalyst: Glycerol-3-phosphate dehydrogenase [NAD(+)], cytoplasmic (GPD1)
2. Isotetradecanoyl-CoA + Glycerol 3-phosphate => Coenzyme A + LPA(i-14:0/0:0); catalyst: Glycerol-3-phosphate acyltransferase 1, mitochondrial (GPAM)
3. LPA(i-14:0/0:0) + Isotridecanoyl-CoA => PA(i-14:0/i-13:0) + Coenzyme A; catalyst: 1-acyl-sn-glycerol-3-phosphate acyltransferase epsilon (AGPAT5)
4. PA(i-14:0/i-13:0) + Cytidine triphosphate => CDP-DG(i-14:0/i-13:0) + Pyrophosphate; catalyst: Phosphatidate cytidylyltransferase 2 (CDS2); EC 2.7.7.41
5. CDP-DG(i-14:0/i-13:0) + Glycerol 3-phosphate => Cytidine monophosphate + PGP(i-14:0/i-13:0); catalyst: CDP-diacylglycerol--glycerol-3-phosphate 3-phosphatidyltransferase, mitochondrial (PGS1); EC 2.7.8.5
6. Water + PGP(i-14:0/i-13:0) => PG(i-14:0/i-13:0) + Phosphate; catalyst: Phosphatidylglycerophosphatase and protein-tyrosine phosphatase 1 (PTPMT1)
7. PG(i-14:0/i-13:0) + CDP-DG(18:2(9Z,11Z)/i-17:0) => Cytidine monophosphate + CL(i-14:0/i-13:0/18:2(9Z,11Z)/i-17:0); catalyst: Cardiolipin synthase (CRLS1)

Linked pathways:
Glycolysis via Dihydroxyacetone phosphate

Proteins:
Phosphatidate cytidylyltransferase 2 (CDS2, O95674); Cardiolipin synthase (CRLS1, Q9UJA2); CDP-diacylglycerol--glycerol-3-phosphate 3-phosphatidyltransferase, mitochondrial (PGS1, Q32NB8); Glycerol-3-phosphate acyltransferase 1, mitochondrial (GPAM, Q9HCL2); Glycerol-3-phosphate dehydrogenase [NAD(+)], cytoplasmic (GPD1, P21695); Phosphatidylglycerophosphatase and protein-tyrosine phosphatase 1 (PTPMT1, Q8WUK0); 1-acyl-sn-glycerol-3-phosphate acyltransferase epsilon (AGPAT5, Q9NUQ2)

Metabolites:
CDP-DG(18:2(9Z,11Z)/i-17:0); CDP-DG(i-14:0/i-13:0); CL(i-14:0/i-13:0/18:2(9Z,11Z)/i-17:0); Coenzyme A; Cytidine monophosphate; Cytidine triphosphate; Dihydroxyacetone phosphate; Glycerol 3-phosphate; Hydrogen Ion; Isotetradecanoyl-CoA; Isotridecanoyl-CoA; LPA(i-14:0/0:0); NAD; NADH; PA(i-14:0/i-13:0); PG(i-14:0/i-13:0); PGP(i-14:0/i-13:0); Phosphate; Pyrophosphate; Water

References:
PMID 16678169, PMID 21173190, PMID 22409430, PMID 18238778, PMID 16460752, PMID 24549054, PMID 7772607, PMID 14702039, PMID 17974005